KBase model GCF_001025175.1: Carbon fixation in photosynthetic organisms
Organism: Bifidobacterium breve DSM 20213 = JCM 1192
3 reactions and 3 genes.
The model file names no subsystems; reactions are grouped by the subsystem or pathway that their identifiers have in BiGG, VMH, KEGG or MetaCyc, so a group may be only a fragment of its pathway.

1. Sedoheptulose 1,7-bisphosphate D-glyceraldehyde-3-phosphate-lyase, EC 4.1.2.-, 4.1.2.13
   Sedoheptulose 1,7-bisphosphate <-> Glycerone-phosphate + D-Erythrose4-phosphate  (cytosol)
   Genes: fbaA

2. D-Fructose 6-phosphate:D-glyceraldehyde-3-phosphate glycolaldehyde transferase, EC 2.2.1.1
   D-fructose-6-phosphate + Glyceraldehyde3-phosphate <-> D-Xylulose5-phosphate + D-Erythrose4-phosphate  (cytosol)
   Genes: tkt

3. D-fructose-6-phosphate D-erythrose-4-phosphate-lyase (adding phosphate; acetyl-phosphate-forming), EC 4.1.2.22
   Phosphate + D-fructose-6-phosphate -> H2O + Acetylphosphate + D-Erythrose4-phosphate  (cytosol)
   Genes: BBBR_RS03745